Organism: Caenorhabditis elegans
Category: Metabolite Pathway / Metabolic

Reactions and transport
1. NADH + Dihydroxyacetone phosphate + Hydrogen Ion => NAD + Glycerol 3-phosphate; catalyst: Glycerol-3-phosphate dehydrogenase [NAD(+)], cytoplasmic (gpdh-2)
2. gamma-Linolenoyl-CoA + Glycerol 3-phosphate => Coenzyme A + LPA(18:3(6Z,9Z,12Z)/0:0); catalyst: Probable glycerol-3-phosphate acyltransferase, mitochondrial (acl-6)
3. Transport: LPA(18:3(6Z,9Z,12Z)/0:0) [Mitochondrial Outer Membrane] => LPA(18:3(6Z,9Z,12Z)/0:0) [Endoplasmic Reticulum Membrane]
4. LPA(18:3(6Z,9Z,12Z)/0:0) + Meadoyl-CoA => Coenzyme A + PA(18:3(6Z,9Z,12Z)/20:3(5Z,8Z,11Z)); catalyst: Putative 1-acyl-sn-glycerol-3-phosphate acyltransferase acl-1 (acl-1)
5. Water + PA(18:3(6Z,9Z,12Z)/20:3(5Z,8Z,11Z)) => DG(18:3(6Z,9Z,12Z)/20:3(5Z,8Z,11Z)/0:0) + Phosphate; catalyst: LiPIN (Mammalian lipodystrophy associated) homolog (lpin-1)
6. DG(18:3(6Z,9Z,12Z)/20:3(5Z,8Z,11Z)/0:0) + Eicosatetraenoyl-CoA => Coenzyme A + TG(18:3(6Z,9Z,12Z)/20:3(5Z,8Z,11Z)/20:4(8Z,11Z,14Z,17Z)); catalyst: O-acyltransferase (mboa-2)

Linked pathways
Glycolysis via Dihydroxyacetone phosphate

Proteins
Probable glycerol-3-phosphate dehydrogenase 2 (gpdh-2, P34517); O-acyltransferase (mboa-2, Q9NCE1); LiPIN (Mammalian lipodystrophy associated) homolog (lpin-1, Q9XXT5); Putative 1-acyl-sn-glycerol-3-phosphate acyltransferase acl-1 (acl-1, Q93841); Probable glycerol-3-phosphate acyltransferase, mitochondrial (acl-6, Q22949)

Metabolites
Coenzyme A; DG(18:3(6Z,9Z,12Z)/20:3(5Z,8Z,11Z)/0:0); Dihydroxyacetone phosphate; Eicosatetraenoyl-CoA; Glycerol 3-phosphate; Hydrogen Ion; LPA(18:3(6Z,9Z,12Z)/0:0); Meadoyl-CoA; NAD; NADH; PA(18:3(6Z,9Z,12Z)/20:3(5Z,8Z,11Z)); Phosphate; TG(18:3(6Z,9Z,12Z)/20:3(5Z,8Z,11Z)/20:4(8Z,11Z,14Z,17Z)); Water; gamma-Linolenoyl-CoA

Summary
A triglyceride (TG, triacylglycerol, TAG, or triacylglyceride) is an ester derived from glycerol and three fatty acids. Triglycerides are the main constituents of body fat in humans and other animals, as well as vegetable fat (Wikipedia). De novo biosynthesis of triglycerides is also known as the phosphatidic acid pathway. All membrane-localized enzymes are coloured dark green in the image. First, dihydroxyacetone phosphate (or glycerone phosphate) from glycolysis is used by the cytoplasmic enzyme glycerol-3-phosphate dehydrogenase [NAD(+)] to synthesize sn-glycerol 3-phosphate. Second, the mitochondrial outer membrane enzyme glycerol-3-phosphate acyltransferase esterifies an acyl-group to the sn-1 position of sn-glycerol 3-phosphate to form 1-acyl-sn-glycerol 3-phosphate (lysophosphatidic acid or LPA). The next three steps are localized to the endoplasmic reticulum membrane. The enzyme 1-acyl-sn-glycerol-3-phosphate acyltransferase converts LPA into phosphatidic acid (1,2-diacyl-sn-glycerol 3-phosphate) by esterifying an acyl-group to the sn-2 position of the glycerol backbone. Next, phosphatidate phosphatase catalyzes the conversion of phosphatidic acid into diacylglycerol. Last, the enzyme diacylglycerol O-acyltransferase synthesizes triacylglycerol from diacylglycerol and a fatty acyl-CoA.

References
PMID 8944226, PMID 28978773, PMID 26121959, PMID 7906398, PMID 9851916, PMID 11171173

Pathway: De Novo Triacylglycerol Biosynthesis TG(18:3(6Z,9Z,12Z)/20:3(5Z,8Z,11Z)/20:4(8Z,11Z,14Z,17Z)) (SMP0086308, PW087327)